modelManoli (SBGlab/Plastic_degradation_FLYCOP_II): Fatty acid biosynthesis
Organism: Pseudomonas putida KT2440
8 reactions and 2 genes.
The model file names no subsystems; reactions are grouped by the subsystem or pathway that their identifiers have in BiGG, VMH, KEGG or MetaCyc, so a group may be only a fragment of its pathway.

1. PE160 desaturase pe C160 pe C161d9 (DESATPE160)
   2 H + 2 Nicotinamide adenine dinucleotide phosphate reduced + 2 O2 + phosphatidylethanolamine dihexadecanoyl n C160 → 4 H2O + 2 NADP+ + phosphatidylethanolamine dihexadec 9enoyl n C161  (cytosol)
   Genes: PP_0217

2. PG160 desaturase pg C160 pg C161d9 (DESATPG160)
   2 H + 2 Nicotinamide adenine dinucleotide phosphate reduced + 2 O2 + Phosphatidylglycerol dihexadecanoyl n C160 → 4 H2O + 2 NADP+ + Phosphatidylglycerol dihexadec 9 enoyl n C161  (cytosol)
   Genes: PP_0217

3. Esterified fatty acid cistrans isomerase pe161 (PLCTI1)
   phosphatidylethanolamine dihexadec 9enoyl n C161 ⇌ phosphatidylethanolamine dihexadec 9E enoyl n C161 trans  (periplasm)
   Genes: PP_2376

4. Esterified fatty acid cistrans isomerase pe181 (PLCTI2)
   phosphatidylethanolamine dioctadec 11 enoyl n C181 ⇌ phosphatidylethanolamine dioctadec 11E enoyl n C181 trans  (periplasm)
   Genes: PP_2376

5. Esterified fatty acid cistrans isomerase pg161 (PLCTI3)
   Phosphatidylglycerol dihexadec 9 enoyl n C161 ⇌ Phosphatidylglycerol dihexadec 9E enoyl n C161 trans  (periplasm)
   Genes: PP_2376

6. Esterified fatty acid cistrans isomerase pg181 (PLCTI4)
   Phosphatidylglycerol dioctadec 11 enoyl n C181 ⇌ Phosphatidylglycerol dioctadec 11E enoyl n C181 trans  (periplasm)
   Genes: PP_2376

7. Esterified fatty acid cistrans isomerase clpn161 (PLCTI5)
   cardiolipin tetrahexadec 9 enoyl n C161 ⇌ cardiolipin tetrahexadec 9E enoyl n C161 trans  (periplasm)
   Genes: PP_2376

8. Esterified fatty acid cistrans isomerase clpn181 (PLCTI6)
   cardiolipin tetraoctadec 11 enoyl n C181 ⇌ cardiolipin tetraoctadec 11E enoyl n C181 trans  (periplasm)
   Genes: PP_2376